Heme synthesis in Homo sapiens
Subsystem of blankName (saracardoso/Metabolic_Models), a genome-scale metabolic model of Homo sapiens. It holds 4 reactions and 2 genes.

reaction | equation | compartment | EC | gene rule | PMID
MAR01643: Protoporphyrinogen Oxidase, Mitochondrial | 3 O2 + 2 protoporphyrinogen IX → 6 H2O + 2 protoporphyrin | mitochondria | 1.3.3.4 | PPOX | 8771201
MAR01044: Ferrochelatase, Mitochondrial | Fe2+ + protoporphyrin → 2 H+ + heme | mitochondria | 4.99.1.1 | FECH | 7983009
MAR11316: Protoporphyrinogen Oxidase (Aerobic) | 1.5 O2 + protoporphyrinogen IX → 3 H2O + protoporphyrin | cytosol | - | - | 21749716 Closed in the default model.
MAR11406: Ferrochelatase, Cytosol | Fe2+ + protoporphyrin → 2 H+ + heme | cytosol | - | - | 21749716 Closed in the default model.

Genes: FECH, PPOX